Reactions with no subsystem in an organism or community that the file does not name (part 2 of 2)
Subsystem of iECIAI1_1343 (SBRG/bigg_models_data), a genome-scale metabolic model of an organism or community that the file does not name. It holds 410 reactions and 25 genes.

262. L-Homoserine exchange (EX_hom__L_e)
   L-Homoserine => hom L e  (extracellular)

263. Hexanoate (n-C6:0) exchange (EX_hxa_e)
   Hexanoate (n-C6:0) => hxa_e  (extracellular)

264. L-Idonate exchange (EX_idon__L_e)
   L-Idonate => idon L e  (extracellular)

265. IMP exchange (EX_imp_e)
   IMP C10H11N4O8P => imp_e  (extracellular)

266. Indole exchange (EX_indole_e)
   Indole => indole_e  (extracellular)

267. Isethionic acid exchange (EX_isetac_e)
   Isethionic acid => isetac_e  (extracellular)

268. KDO(2)-lipid IV(A) exchange (EX_kdo2lipid4_e)
   KDO(2)-lipid IV(A) => kdo2lipid4_e  (extracellular)

269. KDO(2)-lipid (A) exchange (EX_lipa_e)
   KDO(2)-lipid (A) => lipa_e  (extracellular)

270. cold adapted KDO(2)-lipid (A) exchange (EX_lipa_cold_e)
   Cold adapted KDO(2)-lipid (A) => lipa cold e  (extracellular)

271. Lipoate exchange (EX_lipoate_e)
   Lipoate => lipoate_e  (extracellular)

272. L-Lyxose exchange (EX_lyx__L_e)
   L-Lyxose => lyx L e  (extracellular)

273. D-Malate exchange (EX_mal__D_e)
   D-Malate => mal D e  (extracellular)

274. Maltohexaose exchange (EX_malthx_e)
   Maltohexaose => malthx_e  (extracellular)

275. Maltopentaose exchange (EX_maltpt_e)
   Maltopentaose => maltpt_e  (extracellular)

276. Maltotriose exchange (EX_malttr_e)
   Maltotriose C18H32O16 => malttr_e  (extracellular)

277. Maltotetraose exchange (EX_maltttr_e)
   Maltotetraose => maltttr_e  (extracellular)

278. D-Mannose 6-phosphate exchange (EX_man6p_e)
   D-Mannose 6-phosphate => man6p_e  (extracellular)

279. 2(alpha-D-Mannosyl)-D-glycerate exchange (EX_manglyc_e)
   2(alpha-D-Mannosyl)-D-glycerate => manglyc_e  (extracellular)

280. methanol exchange (EX_meoh_e)
   Methanol => meoh_e  (extracellular)

281. D-Methionine exchange (EX_met__D_e)
   D-Methionine => met D e  (extracellular)

282. L-methionine-R-sulfoxide exchange (EX_metsox__R__L_e)
   metsox__R__L => metsox R L e  (extracellular)

283. L-Methionine S-oxide exchange (EX_metsox__S__L_e)
   metsox__S__L => metsox S L e  (extracellular)

284. minocycline exchange (EX_mincyc_e)
   Minocycline => mincyc_e  (extracellular)

285. myo-Inositol hexakisphosphate exchange (EX_minohp_e)
   Myo-Inositol hexakisphosphate => minohp_e  (extracellular)

286. methanesulfonate exchange (EX_mso3_e)
   Methanesulfonate => mso3_e  (extracellular)

287. Nitrous oxide exchange (EX_n2o_e)
   Nitrous oxide => n2o_e  (extracellular)

288. Nitric oxide exchange (EX_no_e)
   Nitric oxide => no_e  (extracellular)

289. novobiocin exchange (EX_novbcn_e)
   Novobiocin => novbcn_e  (extracellular)

290. (O16 antigen)x4 core oligosaccharide lipid A exchange (EX_o16a4colipa_e)
   (O16 antigen)x4 core oligosaccharide lipid A => o16a4colipa_e  (extracellular)

291. Superoxide anion exchange (EX_o2s_e)
   Superoxide anion => o2s_e  (extracellular)

292. octanoate (n-C8:0) exchange (EX_octa_e)
   Octanoate (n-C8:0) => octa_e  (extracellular)

293. Orotate exchange (EX_orot_e)
   Orotate C5H3N2O4 => orot_e  (extracellular)

294. Phenethylamine exchange (EX_peamn_e)
   Phenethylamine => peamn_e  (extracellular)

295. Propionate exchange (EX_ppa_e)
   Propionate (n-C3:0) => ppa_e  (extracellular)

296. Propanal exchange (EX_ppal_e)
   Propanal => ppal_e  (extracellular)

297. Phenylpropanoate exchange (EX_pppn_e)
   Phenylpropanoate => pppn_e  (extracellular)

298. Phosphonate exchange (EX_ppt_e)
   Phosphonate => ppt_e  (extracellular)

299. L-Prolinylglycine exchange (EX_progly_e)
   L-Prolinylglycine => progly_e  (extracellular)

300. psicoselysine exchange (EX_psclys_e)
   Psicoselysine => psclys_e  (extracellular)

301. O-Phospho-L-serine exchange (EX_pser__L_e)
   O-Phospho-L-serine => pser L e  (extracellular)

302. Pyridoxamine exchange (EX_pydam_e)
   Pyridoxamine => pydam_e  (extracellular)

303. Pyridoxal exchange (EX_pydx_e)
   Pyridoxal => pydx_e  (extracellular)

304. Pyridoxine exchange (EX_pydxn_e)
   Pyridoxine => pydxn_e  (extracellular)

305. Quinate exchange (EX_quin_e)
   Quinate => quin_e  (extracellular)

306. alpha-D-Ribose 5-phosphate exchange (EX_r5p_e)
   Alpha-D-Ribose 5-phosphate => r5p_e  (extracellular)

307. rifampin exchange (EX_rfamp_e)
   Rifampin => rfamp_e  (extracellular)

308. L-Rhamnose exchange (EX_rmn_e)
   L-Rhamnose => rmn_e  (extracellular)

309. Selenate exchange (EX_sel_e)
   Selenate <=> sel_e  (extracellular)

310. D-Serine exchange (EX_ser__D_e)
   D-Serine => ser D e  (extracellular)

311. Shikimate exchange (EX_skm_e)
   Shikimate => skm_e  (extracellular)

312. selenite exchange (EX_slnt_e)
   Selenite <=> slnt_e  (extracellular)

313. sulfur dioxide exchange (EX_so2_e)
   Sulfur dioxide => so2_e  (extracellular)

314. sulfoacetate exchange (EX_sulfac_e)
   Sulfoacetate => sulfac_e  (extracellular)

315. D-tartrate exchange (EX_tartr__D_e)
   D-tartrate => tartr D e  (extracellular)

316. L-tartrate exchange (EX_tartr__L_e)
   L-tartrate => tartr L e  (extracellular)

317. Thiocyanate exchange (EX_tcynt_e)
   Thiocyanate => tcynt_e  (extracellular)

318. L-Threonine O-3-phosphate exchange (EX_thrp_e)
   L-Threonine O-3-phosphate => thrp_e  (extracellular)

319. Trimethylamine exchange (EX_tma_e)
   Trimethylamine => tma_e  (extracellular)

320. Trimethylamine N-oxide exchange (EX_tmao_e)
   Trimethylamine N-oxide => tmao_e  (extracellular)

321. Thiosulfate exchange (EX_tsul_e)
   Thiosulfate => tsul_e  (extracellular)

322. tetradecenoate (n-C14:1) exchange (EX_ttdcea_e)
   Tetradecenoate (n-C14:1) => ttdcea_e  (extracellular)

323. tetracycline exchange (EX_ttrcyc_e)
   Tetracycline => ttrcyc_e  (extracellular)

324. tungstate exchange (EX_tungs_e)
   Tungstate <=> tungs_e  (extracellular)

325. Tyramine exchange (EX_tym_e)
   Tyramine => tym_e  (extracellular)

326. Phosphotyrosine exchange (EX_tyrp_e)
   Phosphotyrosine => tyrp_e  (extracellular)

327. UDP-N-acetyl-D-glucosamine exchange (EX_uacgam_e)
   UDP-N-acetyl-D-glucosamine => uacgam_e  (extracellular)

328. UDP-N-acetyl-D-galactosamine exchange (EX_udpacgal_e)
   UDP-N-acetyl-D-galactosamine => udpacgal_e  (extracellular)

329. UDPglucose exchange (EX_udpg_e)
   UDPglucose => udpg_e  (extracellular)

330. UDPgalactose exchange (EX_udpgal_e)
   UDPgalactose => udpgal_e  (extracellular)

331. UDP-D-glucuronate exchange (EX_udpglcur_e)
   UDP-D-glucuronate => udpglcur_e  (extracellular)

332. UMP exchange (EX_ump_e)
   UMP C9H11N2O9P => ump_e  (extracellular)

333. Xanthosine 5'-phosphate exchange (EX_xmp_e)
   Xanthosine 5'-phosphate => xmp_e  (extracellular)

334. L-Xylulose exchange (EX_xylu__L_e)
   L-Xylulose => xylu L e  (extracellular)

335. DsbC:glutathione thiotransferase (DSBCGT)
   2 Reduced glutathione + Protein disulfide isomerase II (oxidized) => Protein disulfide isomerase II (reduced) + Oxidized glutathione  (periplasm)
   Genes: ECIAI1_3012

336. DsbD reductase (DSBDR)
   Reduced thioredoxin + Fused thiol:disulfide interchange protein (oxidized) => Fused thiol:disulfide interchange protein (reduced) + Oxidized thioredoxin  (cytosol)
   Genes: (ECIAI1_4369 and ECIAI1_2700) or (ECIAI1_4369 and ECIAI1_3967)

337. DsbG:glutathione thiotransferase (DSBGGT)
   Periplasmic disulfide isomerase/thiol-disulphide oxidase (oxidized) + 2 Reduced glutathione => Oxidized glutathione + Periplasmic disulfide isomerase/thiol-disulphide oxidase (reduced)  (periplasm)
   Genes: ECIAI1_0589

338. glutaredoxin reductase (GRXR), EC 1.8.4.2
   Glutaredoxin (oxidized) + 2 Reduced glutathione => Glutaredoxin (reduced) + Oxidized glutathione  (cytosol)
   Genes: ECIAI1_1099 or ECIAI1_3783 or ECIAI1_1706 or ECIAI1_0888

339. L-Lactate dehydrogenase (ubiquinone) (L__LACD2)
   L-Lactate + Ubiquinone-8 => Pyruvate + Ubiquinol-8  (cytosol)
   Genes: ECIAI1_3778 or (ECIAI1_0303 and ECIAI1_0304 and ECIAI1_0305)

340. L-Lactate dehydrogenase (menaquinone) (L__LACD3)
   Menaquinone 8 + L-Lactate => Pyruvate + Menaquinol 8  (cytosol)
   Genes: ECIAI1_3778 or (ECIAI1_0303 and ECIAI1_0304 and ECIAI1_0305)

341. E. coli biomass objective function (iJO1366) - WT - with 53.95 GAM estimate (Ec_biomass_iJO1366_WT_53p95M)
   0.437778 L-Leucine [cytosol] + 0.004892 Phosphatidylglycerol (dihexadecanoyl, n-C16:0) [periplasm] + 0.499149 L-Alanine [cytosol] + 0.234232 L-Asparagine [cytosol] + 0.001345 Two linked disacharide tripeptide murein units (uncrosslinked, middle of chain) [periplasm] + 0.000223 5-Methyltetrahydrofolate [cytosol] + 7e-06 Molybdopterin cytosine dinucleotide [cytosol] + 0.088988 L-Cysteine [cytosol] + 48.7529 H2O [cytosol] + 0.129799 CTP C9H12N3O14P3 [cytosol] + 0.000223 Ubiquinol-8 [cytosol] + 0.000223 5,6,7,8-Tetrahydrofolate [cytosol] + 0.595297 Glycine [cytosol] + 0.024732 Phosphatidylethanolamine (dihexadec-9enoyl, n-C16:1) [periplasm] + 0.333448 L-Lysine [cytosol] + 0.000674 Copper [cytosol] + 0.133993 L-Tyrosine [cytosol] + 0.000324 Zinc [cytosol] + 0.000223 Chorismate [cytosol] + 0.008151 Core oligosaccharide lipid A [extracellular] + 0.000223 Reduced glutathione [cytosol] + 0.000223 S-Adenosyl-L-methionine [cytosol] + 0.000223 Enterochelin [cytosol] + 0.001787 NAD+ [cytosol] + 4.5e-05 NADH [cytosol] + 0.006388 Fe2+ [cytosol] + 7e-06 Molybdopterin guanine dinucleotide [cytosol] + 7e-06 Molybdate [cytosol] + 0.255712 L-Glutamine [cytosol] + 0.000223 Riboflavin C17H20N4O6 [cytosol] + 3.1e-05 Malonyl CoA C24H33N7O19P3S [cytosol] + 0.055234 L-Tryptophan [cytosol] + 0.000116 Bis-molybdopterin guanine dinucleotide [cytosol] + 0.03327 Putrescine [cytosol] + 0.000223 Pyridoxal 5'-phosphate [cytosol] + 0.092056 L-Histidine [cytosol] + 0.012366 Phosphatidylethanolamine (dihexadecanoyl, n-C16:0) [cytosol] + 0.234232 L-Aspartate [cytosol] + 0.000658 Manganese [cytosol] + 5.5e-05 Undecaprenyl diphosphate [cytosol] + 0.000223 Heme O C49H56FeN4O5 [cytosol] + 0.000335 NADPH [cytosol] + 0.004126 Sulfate [cytosol] + 0.000248 [4Fe-4S] iron-sulfur cluster [cytosol] + 0.00118 Cardiolipin (tetraoctadec-11-enoyl, n-C18:1) [periplasm] + 0.000223 Thiamine diphosphate [cytosol] + 0.000223 FAD [cytosol] + 0.002288 Phosphatidylglycerol (dioctadec-11-enoyl, n-C18:1) [cytosol] + 2e-06 Biotin [cytosol] + 0.000112 NADP+ [cytosol] + 0.18569 Potassium [cytosol] + 0.154187 Glycogen C6H10O5 [cytosol] + 0.28742 L-Arginine [cytosol] + 0.006744 Spermidine [cytosol] + 0.000223 Protoheme C34H30FeN4O4 [cytosol] + 0.005707 Phosphatidylglycerol (dihexadecanoyl, n-C16:0) [cytosol] + 0.000279 Acetyl-CoA [cytosol] + 0.024805 DATP C10H12N5O12P3 [cytosol] + 0.255712 L-Glutamate [cytosol] + 54.12 ATP C10H12N5O13P3 [cytosol] + 0.004957 Phosphatidylethanolamine (dioctadec-11-enoyl, n-C18:1) [cytosol] + 0.024805 DTTP C10H13N2O14P3 [cytosol] + 0.012747 Phosphatidylethanolamine (dioctadec-11-enoyl, n-C18:1) [periplasm] + 0.002944 Cardiolipin (tetrahexadecanoyl, n-C16:0) [periplasm] + 0.140101 UTP C9H11N2O15P3 [cytosol] + 0.000223 Menaquinol 8 [cytosol] + 0.214798 L-Proline [cytosol] + 0.246506 L-Threonine [cytosol] + 0.004952 Calcium [cytosol] + 0.000223 10-Formyltetrahydrofolate [cytosol] + 0.282306 L-Isoleucine [cytosol] + 9.8e-05 Succinyl-CoA [cytosol] + 0.411184 L-Valine [cytosol] + 0.000223 Siroheme C42H36FeN4O16 [cytosol] + 0.000168 CoA [cytosol] + 0.180021 L-Phenylalanine [cytosol] + 0.000307 Nickel [cytosol] + 0.025612 DGTP C10H12N5O13P3 [cytosol] + 0.001961 Phosphatidylglycerol (dioctadec-11-enoyl, n-C18:1) [periplasm] + 0.007428 Iron (Fe3+) [cytosol] + 0.209121 GTP C10H12N5O14P3 [cytosol] + 2.4e-05 Co2+ [cytosol] + 0.004439 Phosphatidylglycerol (dihexadec-9-enoyl, n-C16:1) [cytosol] + 0.000673 Three disacharide linked murein units (tetrapeptide crosslinked tetrapeptide (A2pm->D-ala) & tetrapeptide corsslinked tetrapeptide (A2pm->D-ala)) (middle of chain) [periplasm] + 0.000223 2-Demethylmenaquinol 8 [cytosol] + 2.5e-05 [2Fe-2S] iron-sulfur cluster [cytosol] + 0.004952 Chloride [cytosol] + 0.000223 5,10-Methylenetetrahydrofolate [cytosol] + 0.000605 Two disacharide linked murein units, tripeptide crosslinked tetrapeptide (A2pm->D-ala) (middle of chain) [periplasm] + 0.005448 Two disacharide linked murein units, tetrapeptide corsslinked tetrapeptide (A2pm->D-ala) (middle of chain) [periplasm] + 0.031798 Phosphatidylethanolamine (dihexadecanoyl, n-C16:0) [periplasm] + 0.008253 Magnesium [cytosol] + 0.025612 DCTP C9H12N3O13P3 [cytosol] + 0.012379 Ammonium [cytosol] + 0.00229 Cardiolipin (tetrahexadec-9-enoyl, n-C16:1) [periplasm] + 0.003805 Phosphatidylglycerol (dihexadec-9-enoyl, n-C16:1) [periplasm] + 0.149336 L-Methionine [cytosol] + 3e-06 Lipoate (protein bound) [cytosol] + 0.009618 Phosphatidylethanolamine (dihexadec-9enoyl, n-C16:1) [cytosol] + 0.209684 L-Serine [cytosol] + 0.005381 Two linked disacharide tetrapeptide murein units (uncrosslinked, middle of chain) [periplasm] + 0.000223 Adenosylcobalamin [cytosol] => 53.95 ADP C10H12N5O10P2 [cytosol] + 53.95 H+ [cytosol] + 0.749831 Diphosphate [cytosol] + 53.9459 Phosphate [cytosol]

342. Phosphonate hydrogenase (periplasm) (PPTHpp)
   H2O + Phosphonate => Hydrogen + Phosphate  (periplasm)
   Genes: ECIAI1_0382

343. superoxide dismutase (SPODMpp), EC 1.15.1.1
   2 H+ + 2 Superoxide anion => Hydrogen peroxide + O2  (periplasm)
   Genes: ECIAI1_1698 Closed in the default model.

344. 4 hydroxyphenylacetate exchange (EX_4hphac_e)
   4-Hydroxyphenylacetate => 4hphac_e  (extracellular)

345. cisaconitate exchange (EX_acon_C_e)
   acon__C => acon C e  (extracellular)

346. Chitobiose exchange (EX_chitob_e)
   Chitobiose C16H28N2O11 => chitob_e  (extracellular) Closed in the default model.

347. Ferrioxamine B exchange (EX_feroxB_e)
   Ferrioxamine-B => feroxB_e  (extracellular)

348. tricarballylate Exchange (EX_tcb_e)
   Tricarballylate => tcb_e  (extracellular)

349. Trithionate Exchange (EX_tton_e)
   Trithionate => tton_e  (extracellular)

350. 4-Hydroxy-L-threonine Exchange (EX_4hthr_e)
   4-Hydroxy-L-threonine => 4hthr_e  (extracellular)

351. Ferrioxamine E fe exchange (EX_feroxEfe_e)
   Ferrioxamine-E-fe => feroxEfe_e  (extracellular)

352. Ferrioxamine E exchange (EX_feroxE_e)
   Ferrioxamine-E => feroxE_e  (extracellular)

353. Phosphoenolpyruvate exchange (EX_pep_e)
   Phosphoenolpyruvate => pep_e  (extracellular)

354. 2-3-dihydroxybenzoylserine trimer Exchange (EX_23dhbzs3_e)
   2-3-dihydroxybenzoylserine trimer => 23dhbzs3_e  (extracellular)

355. Tetrathionate exchange (EX_tet_e)
   Tetrathionate => tet_e  (extracellular)

356. Salmochelin S4 exchange (EX_SALCHS4_e)
   Salmochelin-S4 => salchs4_e  (extracellular)

357. D Tagatose exchange (EX_tag__D_e)
   D-Tagatose => tag D e  (extracellular)

358. Salmochelin-S2-Fe-III Exchange (EX_salchs2fe_e)
   Salmochelin-S2-Fe-III => salchs2fe_e  (extracellular)

359. urocanate hydratase (UROCANH)
   H2O + urocan => 4iz5pp  (cytosol) Closed in the default model.

360. L Cystine exchange (EX_cysi__L_e)
   L Cystine C6H12N2O4S2 => cysi L e  (extracellular)

361. 2-3-dihydroxybenzoylserine trimer-Fe-III Exchange (EX_fe3dhbzs3_e)
   2-3-dihydroxybenzoylserine trimer-Fe-III => fe3dhbzs3_e  (extracellular)

362. deoxy D Ribose exchange (EX_drib_e)
   Deoxyribose C5H10O4 => drib_e  (extracellular)

363. Ferrioxamine B fe exchange (EX_feroxBfe_e)
   Ferrioxamine-B-fe => feroxBfe_e  (extracellular)

364. Salmochelin S4 Fe III exchange (EX_SALCHS4FE_e)
   Salmochelin-S4-Fe-III => salchs4fe_e  (extracellular)

365. D Glycerate 2 phosphate exchange (EX_2pg_e)
   D-Glycerate 2-phosphate => 2pg_e  (extracellular)

366. flavodoxin reductase NADPH (FLDR), EC 1.19.1.1, 1.19.1.
   H+ + Flavodoxin (oxidized) - obsolete + NADPH => Flavodoxin (reduced) - obsolete + NADP+  (cytosol)
   Genes: (ECIAI1_0663 and ECIAI1_4129) or (ECIAI1_3014 and ECIAI1_4129)

367. glutathione peroxidase (GSHPO)
   Hydrogen peroxide + 2 Reduced glutathione => 2 H2O + Oxidized glutathione  (cytosol)
   Genes: ECIAI1_1766

368. Formamide exchange (EX_foam_e)
   foam => foam_e  (extracellular)

369. Membrane LPS mixture Exchange (EX_colipaOA_e)
   Membrane LPS mixture => colipaOA_e  (extracellular)

370. Salmochelin SX exchange (EX_SALCHSX_e)
   Salmochelin-SX => salchsx_e  (extracellular)

371. AEP exchange (EX_AEP_e)
   AEP => AEP_e  (extracellular)

372. Isocitrate exchange (EX_icit_e)
   Isocitrate => icit_e  (extracellular)

373. O antigen x20 core oligosaccharide lipid A exchange (EX_colipa20Oag_e)
   O-antigen-x20-core-oligosaccharide-lipid-A => colipa20Oag_e  (extracellular)

374. residual atoms of reaction DMBZIDSYN exchange (EX_remnant1_e)
   Residual-atoms-of-reaction-DMBZIDSYN => remnant1_e  (extracellular)

375. Salmochelin-S2 Exchange (EX_salchs2_e)
   Salmochelin-S2 => salchs2_e  (extracellular)

376. Octadecenoyl coa cis trans isomerization (ODECOAI)
   Octadecenoyl-CoA (n-C18:1CoA) => Trans-Octadec-2-enoyl-CoA  (cytosol)
   Genes: ECIAI1_4039

377. N-Ribosylnicotinamide Exchange (EX_rnam_e)
   N Ribosylnicotinamide C11H15N2O5 => rnam_e  (extracellular)

378. Aminoimidazole riboside exchange (EX_airs_e)
   Aminoimidazole-riboside => airs_e  (extracellular)

379. 1-deoxy-D-xylulose Exchange (EX_dxyl_e)
   1-deoxy-D-xylulose => dxyl_e  (extracellular)

380. 3 Phospho D glycerate exchange (EX_3pg_e)
   3-Phospho-D-glycerate => 3pg_e  (extracellular)

381. Valine pyruvate aminotransferase (VPAMT)
   3-Methyl-2-oxobutanoate + L-Alanine => L-Valine + Pyruvate  (cytosol)
   Genes: ECIAI1_3739

382. E. coli biomass objective function (iJO1366) - core - with 53.95 GAM estimate (Ec_biomass_iJO1366_core_53p95M)
   0.195193 Potassium [cytosol] + 0.054154 Phosphatidylethanolamine (dihexadec-9enoyl, n-C16:1) [cytosol] + 0.253687 L-Threonine [cytosol] + 48.6015 H2O [cytosol] + 0.450531 L-Leucine [cytosol] + 0.513689 L-Alanine [cytosol] + 0.144104 UTP C9H11N2O15P3 [cytosol] + 0.221055 L-Proline [cytosol] + 0.241055 L-Asparagine [cytosol] + 0.000223 Thiamine diphosphate [cytosol] + 0.000223 Pyridoxal 5'-phosphate [cytosol] + 0.000223 FAD [cytosol] + 7e-06 Molybdate [cytosol] + 0.000576 CoA [cytosol] + 2e-06 Biotin [cytosol] + 0.000447 NADP+ [cytosol] + 0.006715 Fe2+ [cytosol] + 0.133508 CTP C9H12N3O14P3 [cytosol] + 0.008675 Magnesium [cytosol] + 0.00026 [4Fe-4S] iron-sulfur cluster [cytosol] + 0.007808 Iron (Fe3+) [cytosol] + 0.005205 Calcium [cytosol] + 0.000341 Zinc [cytosol] + 0.295792 L-Arginine [cytosol] + 0.000709 Copper [cytosol] + 0.004338 Sulfate [cytosol] + 0.02106 Phosphatidylethanolamine (dihexadec-9enoyl, n-C16:1) [periplasm] + 0.027017 DGTP C10H12N5O13P3 [cytosol] + 0.013013 Ammonium [cytosol] + 0.026166 DATP C10H12N5O12P3 [cytosol] + 0.005205 Chloride [cytosol] + 0.26316 L-Glutamate [cytosol] + 0.001831 NAD+ [cytosol] + 0.056843 L-Tryptophan [cytosol] + 54.1248 ATP C10H12N5O13P3 [cytosol] + 0.000323 Nickel [cytosol] + 2.6e-05 [2Fe-2S] iron-sulfur cluster [cytosol] + 0.000223 Siroheme C42H36FeN4O16 [cytosol] + 0.137896 L-Tyrosine [cytosol] + 0.000223 2-Octaprenyl-6-hydroxyphenol [cytosol] + 0.000691 Manganese [cytosol] + 0.026166 DTTP C10H13N2O14P3 [cytosol] + 0.215096 GTP C10H12N5O14P3 [cytosol] + 0.612638 Glycine [cytosol] + 0.423162 L-Valine [cytosol] + 2.5e-05 Co2+ [cytosol] + 0.09158 L-Cysteine [cytosol] + 0.290529 L-Isoleucine [cytosol] + 0.26316 L-Glutamine [cytosol] + 0.000223 5,6,7,8-Tetrahydrofolate [cytosol] + 0.185265 L-Phenylalanine [cytosol] + 0.000223 S-Adenosyl-L-methionine [cytosol] + 0.019456 KDO(2)-lipid IV(A) [extracellular] + 0.000223 Riboflavin C17H20N4O6 [cytosol] + 0.000122 Bis-molybdopterin guanine dinucleotide [cytosol] + 0.241055 L-Aspartate [cytosol] + 0.000223 Protoheme C34H30FeN4O4 [cytosol] + 0.000223 10-Formyltetrahydrofolate [cytosol] + 0.343161 L-Lysine [cytosol] + 0.013894 Two disacharide linked murein units, pentapeptide crosslinked tetrapeptide (A2pm->D-ala) (middle of chain) [periplasm] + 0.027017 DCTP C9H12N3O13P3 [cytosol] + 0.017868 Phosphatidylethanolamine (dihexadecanoyl, n-C16:0) [cytosol] + 0.094738 L-Histidine [cytosol] + 0.215792 L-Serine [cytosol] + 0.000223 5,10-Methylenetetrahydrofolate [cytosol] + 0.045946 Phosphatidylethanolamine (dihexadecanoyl, n-C16:0) [periplasm] + 0.153686 L-Methionine [cytosol] + 5.5e-05 Undecaprenyl diphosphate [cytosol] => 0.773903 Diphosphate [cytosol] + 53.9457 Phosphate [cytosol] + 53.95 ADP C10H12N5O10P2 [cytosol] + 53.95 H+ [cytosol]

383. Undecaprenyl diphosphate galactose-rhamnose-mannose-abequose Exchange (EX_udcpo4_e)
   Undecaprenyl diphosphate galactose-rhamnose-mannose-abequose => udcpo4_e  (extracellular)

384. Ferrioxamine G fe exchange (EX_feroxGfe_e)
   Ferrioxamine-G-fe => feroxGfe_e  (extracellular)

385. tetradecenoyl coa cis trans isomerization (TDECOAI)
   Tetradecenoyl-CoA (n-C14:1CoA) => Trans-Tetradec-2-enoyl-CoA  (cytosol)
   Genes: ECIAI1_4039

386. Undecaprenyl diphosphate galactose-rhamnose-mannose-abequose-acetyl Exchange (EX_udcpo5_e)
   Undecaprenyl diphosphate galactose-rhamnose-mannose-abequose-acetyl => udcpo5_e  (extracellular)

387. L-gulonate Exchange (EX_guln__L_e)
   L-gulonate => guln L e  (extracellular)

388. Ferrioxamine G exchange (EX_feroxG_e)
   Ferrioxamine-G => feroxG_e  (extracellular)

389. Diacetyl exchange (EX_diact_e)
   Diacetyl C4H6O2 => diact_e  (extracellular)

390. 1,3-Propanediol exchange (EX_13ppd_e)
   1,3-Propanediol => 13ppd_e  (extracellular)

391. Ribitol exchange (EX_rbt_e)
   Ribitol => rbt_e  (extracellular)

392. cellobiose exchange (EX_cellb_e)
   Cellobiose => cellb_e  (extracellular)

393. Benzoate exchange (EX_bz_e)
   Benzoate => bz_e  (extracellular)

394. D-Arabitol exchange (EX_abt__D_e)
   D-Arabitol => abt D e  (extracellular)

395. adenylate kinase (DAMPK)
   DAMP C10H12N5O6P + ATP C10H12N5O13P3 <=> DADP C10H12N5O9P2 + ADP C10H12N5O10P2  (cytosol)
   Genes: ECIAI1_0477

396. fe[e] Exchange (EX_fe_e)
   Iron => fe_e  (extracellular)

397. KO-KDO-LipidA Exchange (EX_KOKDOLIPA_e)
   KO-KDO-LIPID A => kokdolipidA_e  (extracellular)

398. 3 hydroxy phenylacetic acid exhcnage (EX_3hoxpac_e)
   3 Hydroxyphenylacetic acid C8H8O3 => 3hoxpac_e  (extracellular)

399. O6 antigen x4 core oligosaccharide lipid A exchange (EX_o6a4colipa_e)
   O6 antigen x4 core oligosaccharide lipid A O225H390N2O120P2 => o6a4colipa_e  (extracellular)

400. 3ntyramine Exchange reaction (EX_3ntym_e)
   3 Nitrotyramine C8H15N2 => 3ntym_e  (extracellular)

401. 6 amino penicillanic acid exchange (EX_6apa_e)
   6 Aminopenicillanic acid C8H12N2O3S => 6apa_e  (extracellular)

402. 4 hydroxy phenylacetic acid exhcnage (EX_4hoxpac_e)
   4 Hydroxyphenylacetic acid C8H8O3 => 4hoxpac_e  (extracellular)

403. Penicillin G exchange (EX_peng_e)
   Penicillin G C16H18N2O4S => peng_e  (extracellular)

404. Phenylacetic acid exchange (EX_pac_e)
   Phenylacetic acid => pac_e  (extracellular)

405. D Galactosamine exchange (EX_galam_e)
   D Galactosamine C6H13NO5 => galam_e  (extracellular)

406. raffinose exchange (EX_raffin_e)
   Raffinose C18H32O16 => raffin_e  (extracellular)

407. core lipidA exhcnage (EX_lipidA_core_e)
   2 3 2'3' Tetrakis beta hydroxymyristoyl D glucosaminyl 1 6 beta D glucosamine 1 4' bisphosphate C68H126N2O23P2 => lipidA core e p  (periplasm)

408. 4-hydroxyphenylacetate exchange (EX_4hpa_e)
   4-Hydroxyphenylacetate => 4hphac_e  (extracellular)

409. Flavin NAD P H reductase (FLAVNADR)
   H+ + NADH + FAD => NAD+ + FADH2  (cytosol)
   Genes: ECIAI1_4566

410. 2-oxo-hept-3-ene-1,7-dioate hydratase (HPAH)
   H2O + 2-Hydroxyhepta-2-4-dienedioate <=> 2,4-Dihydroxyhept-2-enedioate  (cytosol)
   Genes: ECIAI1_4571